NAD salvage pathway II (PNC IV cycle) in an organism or community that the file does not name
Subsystem of filtered-Reactions.tbl (DriesClose/Validation-PaRMMoSaHN), a genome-scale metabolic model of an organism or community that the file does not name. It holds 4 reactions and 3 genes.

reaction | equation | compartment | EC | gene rule | PMID
NAD+ phosphohydrolase | H2O + NAD → 2 H+ + AMP + Nicotinamide ribonucleotide | cytosol | 3.6.1.23, 3.6.1.9, 3.6.1.19 | OCPOBL_10975 or OCPOBL_10980 | -
deamido-NAD+:ammonia ligase (AMP-forming) | NH3 + ATP + Deamido-NAD → 2 H+ + NAD + AMP + PPi | cytosol | 6.3.5.1 | OCPOBL_24195 | -
Deamido-NAD+:L-glutamine amido-ligase (AMP-forming) | H2O + ATP + L-Glutamine + Deamido-NAD → 2 H+ + NAD + L-Glutamate + AMP + PPi | cytosol | 6.3.5.1 | OCPOBL_24195 | -
Deamino-NAD+ nucleotidohydrolase | H2O + Deamido-NAD → 2 H+ + AMP + Nicotinate ribonucleotide | cytosol | 3.6.1.23, 3.6.1.9, 3.6.1.19 | OCPOBL_10975 or OCPOBL_10980 | -

Genes: OCPOBL_10975, OCPOBL_10980, OCPOBL_24195